AGORA2 Helicobacter pylori HP250BSi: Exchange/demand reaction
Organism: Helicobacter pylori HP250BSi
126 reactions and 103 genes.
Reactions are grouped by the subsystem they have in other AGORA2 strains.

1. Demand for ATP, Cytosolic
   ATP + H2O -> ADP + H+ + phosphate  (cytoplasm)

2. DNA replication
   -> DNA replication  (cytoplasm)
   Genes: unknown genes and (WP_000482438.1 or HMPREF1447_RS00940) and unknown gene and HMPREF1447_RS02960 and HMPREF1447_RS06415 and (HMPREF1447_RS01775 or WP_001950177.1) and HMPREF1447_RS06940 and HMPREF1447_RS06075 and unknown gene and (HMPREF1447_RS01880 or WP_001949634.1) and unknown genes and (HMPREF1447_RS01660 or WP_001950271.1) and HMPREF1447_RS00060 and unknown genes and HMPREF1447_RS01875 and unknown genes and (WP_001949170.1 or HMPREF1447_RS02710) and unknown gene

3. Protein biosynthesis
   -> Protein biosynthesis  (cytoplasm)
   Genes: HMPREF1447_RS02590 and HMPREF1447_RS03510 and HMPREF1447_RS04310 and HMPREF1447_RS03490 and HMPREF1447_RS00410 and HMPREF1447_RS03505 and HMPREF1447_RS03455 and HMPREF1447_RS03675 and HMPREF1447_RS03250 and HMPREF1447_RS07560 and HMPREF1447_RS06005 and HMPREF1447_RS04560 and (HMPREF1447_RS03005 or WP_001949315.1) and HMPREF1447_RS03570 and HMPREF1447_RS01315 and HMPREF1447_RS00455 and HMPREF1447_RS00725 and HMPREF1447_RS00480 and HMPREF1447_RS01345 and HMPREF1447_RS03480 and HMPREF1447_RS00745 and HMPREF1447_RS07245 and unknown genes and HMPREF1447_RS00690 and HMPREF1447_RS03535 and HMPREF1447_RS02900 and HMPREF1447_RS03575 and HMPREF1447_RS00945 and HMPREF1447_RS03445 and HMPREF1447_RS07515 and HMPREF1447_RS00430 and HMPREF1447_RS06180 and HMPREF1447_RS02575 and HMPREF1447_RS01830 and HMPREF1447_RS02240 and HMPREF1447_RS05055 and HMPREF1447_RS03540 and HMPREF1447_RS00435 and HMPREF1447_RS00135 and HMPREF1447_RS03515 and HMPREF1447_RS01935 and HMPREF1447_RS00935 and (HMPREF1447_RS05945 or WP_001949495.1) and HMPREF1447_RS05060 and HMPREF1447_RS03530 and HMPREF1447_RS03525 and HMPREF1447_RS03560 and HMPREF1447_RS03500 and HMPREF1447_RS02315 and unknown gene and HMPREF1447_RS03460 and HMPREF1447_RS03470 and HMPREF1447_RS00445 and HMPREF1447_RS05160 and HMPREF1447_RS03485 and HMPREF1447_RS03450 and HMPREF1447_RS06930 and HMPREF1447_RS00985 and HMPREF1447_RS02580 and HMPREF1447_RS00215 and HMPREF1447_RS03710 and HMPREF1447_RS00140 and HMPREF1447_RS03585 and HMPREF1447_RS00755 and HMPREF1447_RS03520 and HMPREF1447_RS07575 and HMPREF1447_RS00450 and HMPREF1447_RS05810 and HMPREF1447_RS01310 and HMPREF1447_RS03495 and HMPREF1447_RS03475 and HMPREF1447_RS03565 and HMPREF1447_RS03465 and HMPREF1447_RS04045 and HMPREF1447_RS05585 and HMPREF1447_RS07195

4. RNA transcription
   -> RNA transcription  (cytoplasm)
   Genes: unknown genes and HMPREF1447_RS06350 and HMPREF1447_RS00730 and (WP_001112501.1 or HMPREF1447_RS06010) and unknown gene and HMPREF1447_RS00440 and (WP_025448859.1 or HMPREF1447_RS01290) and HMPREF1447_RS06810 and HMPREF1447_RS03580 and HMPREF1447_RS00440 and (WP_001877008.1 or HMPREF1447_RS02880)

Boundary reactions, cytoplasm, leaves the system: 4-Hydroxy-benzyl alcohol; 5-deoxyribose; 5-Methylthio-D-ribose; S-Adenosyl-4-methylthio-2-oxobutanoate; Sodium; Biotin; 5-Deoxyadenosine; L-homocysteine.

Boundary reactions, cytoplasm, both ways: 4,5-dihydroxy-2,3-pentanedione; Produced biomass; Sulfur.

Boundary reactions, extracellular, both ways: 7-Aminoclonazepam; chenodeoxycholate; Acetate; Acetoacetate; Adenosylcobalamin; 2-Oxoglutarate; L-alanine; L-alanyl-L-aspartate; L-alanyl-L-glutamine; L-alanyl-L-glutamate; L-alanylglycine; L-alanyl-L-histidine; L-alanyl-L-leucine; L-alanyl-L-threonine; 7-Amino Nitrozepam; D-Arabinose; L-arginine; L-asparagine; L-aspartate; Biotin; Butyrate; benzoate; Benzamide; calcium(2+); L-cysteinylglycine; Chloramphenicol; Cholate; Chloride; Carbon dioxide; Co2+; Cu2+; L-cysteine; Clonazepam; deoxycholic acid; glycochenodeoxycholate; Fe2+; Fe3+; Folate; Fumarate; D-Galactose; glycocholate; D-glucose; D-gluconate; L-glutamine; L-glutamate; Glycine; Glycyl-L-asparagine; Glycyl-L-aspartate; glycine betaine; Glycerol; Gly-Cys; Glycyl-L-glutamine; Glycyl-L-glutamate; Glycylleucine; Glycyl-L-methionine; Glycylphenylalanine; Glycylproline; Glycyl-L-tyrosine; proton; Water; Hydrogen sulfide; L-histidine; Hypoxanthine; L-isoleucine; potassium; L-lactate; L-leucine; L-lysine; L-malate; D-Methionine; L-methionine; L-methionyl-L-alanine; L-methionine-R-sulfoxide; L-Methionine Sulfoxide; magnesium; Mn2+; Menaquinone 8; Sodium; Nicotinate; Nicotinamide; Nitrosochloramphenicol; Ammonium; nickel; Nitrite; Nitrazepam, Benzalin, Neozepam; O2; L-phenylalanine; Protoheme; hydrogenphosphate; Pimelate; (R)-Pantothenate; Diphosphate; L-proline; Putrescine; Pyridoxal; Pyridoxine; Pyruvate; Riboflavin; L-serine; sulfate; Spermidine; Succinate; Taurine; taurocholate; taurochenodeoxycholate; Taurodeoxycholic acid; Thiamin; Thymidine; Urea; L-valine; Zinc.

Genes: WP_000482438.1, HMPREF1447_RS00940, HMPREF1447_RS02960, HMPREF1447_RS06415, HMPREF1447_RS01775, WP_001950177.1, HMPREF1447_RS06940, HMPREF1447_RS06075, HMPREF1447_RS01880, WP_001949634.1, HMPREF1447_RS01660, WP_001950271.1, HMPREF1447_RS00060, HMPREF1447_RS01875, WP_001949170.1, HMPREF1447_RS02710, HMPREF1447_RS02590, HMPREF1447_RS03510, HMPREF1447_RS04310, HMPREF1447_RS03490, HMPREF1447_RS00410, HMPREF1447_RS03505, HMPREF1447_RS03455, HMPREF1447_RS03675, HMPREF1447_RS03250, HMPREF1447_RS07560, HMPREF1447_RS06005, HMPREF1447_RS04560, HMPREF1447_RS03005, WP_001949315.1, HMPREF1447_RS03570, HMPREF1447_RS01315, HMPREF1447_RS00455, HMPREF1447_RS00725, HMPREF1447_RS00480, HMPREF1447_RS01345, HMPREF1447_RS03480, HMPREF1447_RS00745, HMPREF1447_RS07245, HMPREF1447_RS00690, HMPREF1447_RS03535, HMPREF1447_RS02900, HMPREF1447_RS03575, HMPREF1447_RS00945, HMPREF1447_RS03445, HMPREF1447_RS07515, HMPREF1447_RS00430, HMPREF1447_RS06180, HMPREF1447_RS02575, HMPREF1447_RS01830, HMPREF1447_RS02240, HMPREF1447_RS05055, HMPREF1447_RS03540, HMPREF1447_RS00435, HMPREF1447_RS00135, HMPREF1447_RS03515, HMPREF1447_RS01935, HMPREF1447_RS00935, HMPREF1447_RS05945, WP_001949495.1, HMPREF1447_RS05060, HMPREF1447_RS03530, HMPREF1447_RS03525, HMPREF1447_RS03560, HMPREF1447_RS03500, HMPREF1447_RS02315, HMPREF1447_RS03460, HMPREF1447_RS03470, HMPREF1447_RS00445, HMPREF1447_RS05160, HMPREF1447_RS03485, HMPREF1447_RS03450, HMPREF1447_RS06930, HMPREF1447_RS00985, HMPREF1447_RS02580, HMPREF1447_RS00215, HMPREF1447_RS03710, HMPREF1447_RS00140, HMPREF1447_RS03585, HMPREF1447_RS00755, HMPREF1447_RS03520, HMPREF1447_RS07575, HMPREF1447_RS00450, HMPREF1447_RS05810, HMPREF1447_RS01310, HMPREF1447_RS03495, HMPREF1447_RS03475, HMPREF1447_RS03565, HMPREF1447_RS03465, HMPREF1447_RS04045, HMPREF1447_RS05585, HMPREF1447_RS07195, HMPREF1447_RS06350, HMPREF1447_RS00730, WP_001112501.1, HMPREF1447_RS06010, HMPREF1447_RS00440, WP_025448859.1, HMPREF1447_RS01290, HMPREF1447_RS06810, HMPREF1447_RS03580, WP_001877008.1, HMPREF1447_RS02880